One subsystem of AGORA2 Escherichia coli 99 0839, a genome-scale metabolic model of Escherichia coli 99 0839, version 2.01: 185 reactions and 6 genes (part 2 of 2).

- M2 Glucuronide + Water => D-glucuronate + Gemfibrozil M2 (Benzyl Alcohol Metabolite) + proton in the cytosol. M2 Glucuronide beta-glucuronidase, encoded by 1005432.3.2118_56.peg or 1005432.3.2119_56.peg.
- M1 Glucuronide + Water => D-glucuronate + Gemfibrozil M1 (4-Ring Hydroxylated Metabolite) + proton in the cytosol. M1 Glucuronide beta-glucuronidase, encoded by 1005432.3.2118_56.peg or 1005432.3.2119_56.peg.
- glucuronide-thiomethyl-acetaminophen conjugate + Water => D-glucuronate + thiomethyl-conjugate-acetaminophen in the cytosol. glucuronide-thiomethyl-acetaminophen conjugate beta-glucuronidase, encoded by 1005432.3.2118_56.peg or 1005432.3.2119_56.peg.
- ATP [cytosol] + Water [cytosol] + potassium [periplasm] => ADP [cytosol] + proton [periplasm] + potassium [cytosol] + hydrogenphosphate [cytosol]. H+/K+ Gastric/Non-Gastric P-ATPase And ABC ATPase, periplasmatic (EC 3.6.3.10, 3.6.3.12), no gene assigned.
- Water + Hesperetin 3,7-Diglucuronide => D-glucuronate + Hesperetin 7-O-Glucuronide (Aglycone Of Hesperidin) in the cytosol. Hesperetin 3 7-Diglucuronide beta-glucuronidase, encoded by 1005432.3.2118_56.peg or 1005432.3.2119_56.peg.
- Water + Hesperetin 7-O-Glucuronide (Aglycone Of Hesperidin) => D-glucuronate + Hesperetin in the cytosol. Hesperetin 7-O-Glucuronide (Aglycone Of Hesperidin) beta-glucuronidase, encoded by 1005432.3.2118_56.peg or 1005432.3.2119_56.peg.
- Water + Hesperetin 3,7-Diglucuronide => D-glucuronate + Hesperetin 3-O-Glucuronide (Aglycone Of Hesperidin) in the cytosol. Hesperetin 3 7-Diglucuronide beta-glucuronidase, encoded by 1005432.3.2118_56.peg or 1005432.3.2119_56.peg.
- Water + Hesperetin 3-O-Glucuronide (Aglycone Of Hesperidin) => D-glucuronate + Hesperetin in the cytosol. Hesperetin 3-O-Glucuronide (Aglycone Of Hesperidin) beta-glucuronidase, encoded by 1005432.3.2118_56.peg or 1005432.3.2119_56.peg.
- Water + Hesperetin 3-O-Glucuronide 7-Sulfate => D-glucuronate + proton + Hesperetin 7-O-Sulfate in the cytosol. Hesperetin 3-O-Glucuronide 7-Sulfate beta-glucuronidase, encoded by 1005432.3.2118_56.peg or 1005432.3.2119_56.peg.
- Water + Hesperetin 7-O-Glucuronide 3-Sulfate => D-glucuronate + proton + Hesperetin 3-O-Sulfate in the cytosol. Hesperetin 7-O-Glucuronide 3-Sulfate beta-glucuronidase, encoded by 1005432.3.2118_56.peg or 1005432.3.2119_56.peg.
- Water + ibuprofen acyl glucuronide => D-glucuronate + proton + ibuprofen-S in the cytosol. ibuprofen acyl glucuronide beta-glucuronidase, encoded by 1005432.3.2118_56.peg or 1005432.3.2119_56.peg.
- Water + Indomethacin Glucuronide => D-glucuronate + proton + Indomethacin in the cytosol. Indomethacin Glucuronide beta-glucuronidase, encoded by 1005432.3.2118_56.peg or 1005432.3.2119_56.peg.
- Water + Indanyl Glucuronide M1 => D-glucuronate + proton + Indinavir in the cytosol. Indanyl Glucuronide M1 beta-glucuronidase, encoded by 1005432.3.2118_56.peg or 1005432.3.2119_56.peg.
- Acetyl-CoA + Isoniazid <=> N-Acetylisoniazid + Coenzyme A in the cytosol. 5-aminosalicylic acid acetylation, encoded by 1005432.3.1971_48.peg or 1005432.3.1972_48.peg.
- Water + Isosorbide 5-Mononitrate 2-Beta-D-Glucuronide => D-glucuronate + Isosorbide 5-Mononitrate in the cytosol. Isosorbide 5-Mononitrate 2-Beta-D-Glucuronide beta-glucuronidase, encoded by 1005432.3.2118_56.peg or 1005432.3.2119_56.peg.
- Water + Ketoprofen Glucuronide => D-glucuronate + proton + Ketoprofen (2-(3-Benzoylphenyl)Propionic Acid) in the cytosol. Ketoprofen Glucuronide beta-glucuronidase, encoded by 1005432.3.2118_56.peg or 1005432.3.2119_56.peg.
- Water + Losartan-N1-glucuronide => D-glucuronate + proton + Losartan in the cytosol. Losartan-N1-glucuronide beta-glucuronidase, encoded by 1005432.3.2118_56.peg or 1005432.3.2119_56.peg.
- Water + Losartan-M4 (glucuronide derivative) => D-glucuronate + proton + Losartan-E3174/ losartan-M6 in the cytosol. Losartan-M4 (glucuronide derivative) beta-glucuronidase, encoded by 1005432.3.2118_56.peg or 1005432.3.2119_56.peg.
- Water + Losartan-N2-glucuronide / Losartan-M7 => D-glucuronate + proton + Losartan in the cytosol. Losartan-N2-glucuronide / Losartan-M7 beta-glucuronidase, encoded by 1005432.3.2118_56.peg or 1005432.3.2119_56.peg.
- Water + Midazolam-Glucuronide => D-glucuronate + proton + Midazolam in the cytosol. Midazolam-glucuronide beta-glucuronidase, encoded by 1005432.3.2118_56.peg or 1005432.3.2119_56.peg.
- Water + Midazolam Glucuronide => D-glucuronate + Midazolam in the cytosol. Midazolam Glucuronide beta-glucuronidase, encoded by 1005432.3.2118_56.peg or 1005432.3.2119_56.peg.
- Water + Misonidazole Glucuronide => D-glucuronate + Misonidazole in the cytosol. Misonidazole Glucuronide beta-glucuronidase, encoded by 1005432.3.2118_56.peg or 1005432.3.2119_56.peg.
- Water + Morphine 3-Glucuronide => D-glucuronate + proton + Morphine in the cytosol. Morphine 3-Glucuronide beta-glucuronidase, encoded by 1005432.3.2118_56.peg or 1005432.3.2119_56.peg.
- Water + Morphine 6-Glucuronide => D-glucuronate + proton + Morphine in the cytosol. Morphine 6-Glucuronide beta-glucuronidase, encoded by 1005432.3.2118_56.peg or 1005432.3.2119_56.peg.
- Water + Metronidazole Beta-D-Glucuronide => D-glucuronate + Metronidazole in the cytosol. Metronidazole Beta-D-Glucuronide beta-glucuronidase, encoded by 1005432.3.2118_56.peg or 1005432.3.2119_56.peg.
- Water + Nisoldipine (M5) Glucuronide => D-glucuronate + proton + Nisoldipine (M5) in the cytosol. Nisoldipine (M5) Glucuronide beta-glucuronidase, encoded by 1005432.3.2118_56.peg or 1005432.3.2119_56.peg.
- Water + proton + Norverapamil Glucuronide => D-glucuronate + Norverapamil in the cytosol. Norverapamil Glucuronide beta-glucuronidase, encoded by 1005432.3.2118_56.peg or 1005432.3.2119_56.peg.
- Norverapamil [cytosol] => Norverapamil [periplasm]. beta-glucuronidase reaction product export Norverapamil, periplasmatic, no gene assigned.
- 3 proton [periplasm] + 3 Nicotinamide adenine dinucleotide phosphate - reduced [cytosol] + Nitrazepam, Benzalin, Neozepam [periplasm] <=> 7-Amino Nitrozepam [periplasm] + 2 Water [periplasm] + 3 Nicotinamide adenine dinucleotide phosphate [cytosol]. Nitrazepam Microbiota nitroreduction, periplasmatic, no gene assigned.
- N-Hydroxylated Phenacetin Glucuronide + Water => N-Hydroxylated Phenacetin + D-glucuronate in the cytosol. N-Hydroxylated Phenacetin Glucuronide beta-glucuronidase, encoded by 1005432.3.2118_56.peg or 1005432.3.2119_56.peg.
- Water + O-Desmethylepigalantamine Glucuronide => D-glucuronate + O-Desmethylepigalantamine in the cytosol. O-Desmethylepigalantamine Glucuronide beta-glucuronidase, encoded by 1005432.3.2118_56.peg or 1005432.3.2119_56.peg.
- Water + O-Desmethylgalantamine Glucuronide => D-glucuronate + O-Desmethylgalantamine in the cytosol. O-Desmethylgalantamine Glucuronide beta-glucuronidase, encoded by 1005432.3.2118_56.peg or 1005432.3.2119_56.peg.
- Water + Etravarine Monohydroxylated Glucuronide (M7) => D-glucuronate + proton + Etravarine Monohydroxylated (M1, M2, M3) in the cytosol. Etravarine Monohydroxylated Glucuronide (M7) beta-glucuronidase, encoded by 1005432.3.2118_56.peg or 1005432.3.2119_56.peg.
- Water + Phenobarbital O-Glucuronide => D-glucuronate + P-Hydroxyphenobarbital in the cytosol. Phenobarbital O-Glucuronide beta-glucuronidase, encoded by 1005432.3.2118_56.peg or 1005432.3.2119_56.peg.
- Water + 3-(3-Hydroxyphenyl)Propionate Glucuronide => D-glucuronate + p-hydroxyphenylpropionic acid in the cytosol. 3-(3-Hydroxyphenyl)Propionate Glucuronide beta-glucuronidase, encoded by 1005432.3.2118_56.peg or 1005432.3.2119_56.peg.
- Water + Phenacetin Glucuronide => N-Hydroxylated Phenacetin + D-glucuronate in the cytosol. Phenacetin Glucuronide beta-glucuronidase, encoded by 1005432.3.2118_56.peg or 1005432.3.2119_56.peg.
- Water + Probenecid Acyl Beta-D-Glucuronide => D-glucuronate + proton + Probenecid in the cytosol. Probenecid Acyl Beta-D-Glucuronide beta-glucuronidase, encoded by 1005432.3.2118_56.peg or 1005432.3.2119_56.peg.
- Water + Prontosil Glucuronide => D-glucuronate + Prontosil in the cytosol. Prontosil Glucuronide beta-glucuronidase, encoded by 1005432.3.2118_56.peg or 1005432.3.2119_56.peg.
- Water + Propranolol Glucuronide => D-glucuronate + Propranolol in the cytosol. Propranolol Glucuronide beta-glucuronidase, encoded by 1005432.3.2118_56.peg or 1005432.3.2119_56.peg.
- Water + Paroxetine Mii Glucuronide => D-glucuronate + proton + Paroxetine Mii in the cytosol. Paroxetine Mii Glucuronide beta-glucuronidase, encoded by 1005432.3.2118_56.peg or 1005432.3.2119_56.peg.
- Water + Paroxetine Mi Glucuronide => D-glucuronate + proton + Paroxetine Mi in the cytosol. Paroxetine Mi Glucuronide beta-glucuronidase, encoded by 1005432.3.2118_56.peg or 1005432.3.2119_56.peg.
- 2 Water + pitavastatin-glucuronide => 2 D-glucuronate + 2 proton + pitavastatin in the cytosol. pitavastatin-glucuronide beta-glucuronidase, encoded by 1005432.3.2118_56.peg or 1005432.3.2119_56.peg.
- Water + pravastatin glucuronide => D-glucuronate + pravastatin in the cytosol. pravastatin glucuronide beta-glucuronidase, encoded by 1005432.3.2118_56.peg or 1005432.3.2119_56.peg.
- Water + Lactam N-Glucuronide Of R406 => D-glucuronate + proton + R406 in the cytosol. Lactam N-Glucuronide Of R406 beta-glucuronidase, encoded by 1005432.3.2118_56.peg or 1005432.3.2119_56.peg.
- Water + Glucuronide R529 => D-glucuronate + proton + R529 in the cytosol. Glucuronide R529 beta-glucuronidase, encoded by 1005432.3.2118_56.peg or 1005432.3.2119_56.peg.
- Water + regorafenib-N-ß-glucuronide => D-glucuronate + proton + Regorafenib in the cytosol. Regorafenib-glucuronide beta-glucuronidase, encoded by 1005432.3.2118_56.peg or 1005432.3.2119_56.peg.
- Water + Repaglinide Acyl-Beta-D-Glucuronide => D-glucuronate + proton + Repaglinide in the cytosol. Repaglinide Acyl-Beta-D-Glucuronide beta-glucuronidase, encoded by 1005432.3.2118_56.peg or 1005432.3.2119_56.peg.
- Water + SKF 104557 Carbamyl Glucuronide => Carbon dioxide + D-glucuronate + proton + SKF 104557 (N-Despropyl Ropinirole) in the cytosol. SKF 104557 Carbamyl Glucuronide beta-glucuronidase, encoded by 1005432.3.2118_56.peg or 1005432.3.2119_56.peg.
- Water + SKF 96990 Glucuronide => D-glucuronate + SKF 96990 in the cytosol. SKF 96990 Glucuronide beta-glucuronidase, encoded by 1005432.3.2118_56.peg or 1005432.3.2119_56.peg.
- Water + SKF 89124 Glucuronide => D-glucuronate + Hydroxy Ropinirole in the cytosol. SKF 89124 Glucuronide beta-glucuronidase, encoded by 1005432.3.2118_56.peg or 1005432.3.2119_56.peg.
- 2 Water + rosuvastatin-glucuronide => 2 D-glucuronate + 2 proton + rosuvastatin in the cytosol. rosuvastatin-glucuronide beta-glucuronidase, encoded by 1005432.3.2118_56.peg or 1005432.3.2119_56.peg.
- R-6-Hydroxywarfarin Glucuronate + Water => R-6-Hydroxywarfarin + D-glucuronate + 2 proton in the cytosol. R-6-Hydroxywarfarin Glucuronate beta-glucuronidase, encoded by 1005432.3.2118_56.peg or 1005432.3.2119_56.peg.
- R-7-Hydroxy Warfarin Glucuronate + Water => R-7-Hydroxywarfarin + D-glucuronate + 2 proton in the cytosol. R-7-Hydroxy Warfarin Glucuronate beta-glucuronidase, encoded by 1005432.3.2118_56.peg or 1005432.3.2119_56.peg.
- R-8-Hydroxywarfarin Glucuronate + Water => R-8-Hydroxywarfarin + D-glucuronate + 2 proton in the cytosol. R-8-Hydroxywarfarin Glucuronate beta-glucuronidase, encoded by 1005432.3.2118_56.peg or 1005432.3.2119_56.peg.
- Water + SCH 488128 => Ezetimibe + D-glucuronate in the cytosol. SCH 488128 beta-glucuronidase, encoded by 1005432.3.2118_56.peg or 1005432.3.2119_56.peg.
- Water + SCH 57871 Glucuronide => D-glucuronate + SCH 57871 in the cytosol. SCH 57871 Glucuronide beta-glucuronidase, encoded by 1005432.3.2118_56.peg or 1005432.3.2119_56.peg.
- 2-Demethylmenaquinol 8 [cytosol] + selenate [periplasm] => 2-Demethylmenaquinone 8 [cytosol] + Water [periplasm] + selenite [periplasm]. Selenate reductase (2-demethylmenaquinone), periplasmatic, no gene assigned.
- Menaquinol 8 [cytosol] + selenate [periplasm] => Water [periplasm] + Menaquinone 8 [cytosol] + selenite [periplasm]. Selenate reductase (Menaquinol), periplasmatic, no gene assigned.
- Water + Nw 1689 Acyl Glucuronide => D-glucuronate + proton + Nw 1689 (N-Dealkylated Safinamide) in the cytosol. Nw 1689 Acyl Glucuronide beta-glucuronidase, encoded by 1005432.3.2118_56.peg or 1005432.3.2119_56.peg.
- Water + Sulfathiazole Glucuronide => D-glucuronate + Sulfathiazole in the cytosol. Sulfathiazole Glucuronide beta-glucuronidase, encoded by 1005432.3.2118_56.peg or 1005432.3.2119_56.peg.
- Water + simvastatin-acyl-glucuronide => D-glucuronate + proton + simvastatin dihydroxy acid form in the cytosol. simvastatin-acyl-glucuronide beta-glucuronidase, encoded by 1005432.3.2118_56.peg or 1005432.3.2119_56.peg.
- Water + 2-Sulfamoylacetylphenol Glucuronide => D-glucuronate + proton + 2-Sulfamoylacetylphenol in the cytosol. 2-Sulfamoylacetylphenol Glucuronide beta-glucuronidase, encoded by 1005432.3.2118_56.peg or 1005432.3.2119_56.peg.
- Water + SN38 glucuronide => D-glucuronate + proton + SN-38 in the cytosol. SN38 glucuronide beta-glucuronidase, encoded by 1005432.3.2118_56.peg or 1005432.3.2119_56.peg.
- Water + Sulfinpyrazone Glucuronide => D-glucuronate + Sulfinpyrazone in the cytosol. Sulfinpyrazone Glucuronide beta-glucuronidase, encoded by 1005432.3.2118_56.peg or 1005432.3.2119_56.peg.
- Water + Sulfinpyrazone Sulfone Glucuronide => D-glucuronate + Sulfinpyrazone Sulfone in the cytosol. Sulfinpyrazone Sulfone Glucuronide beta-glucuronidase, encoded by 1005432.3.2118_56.peg or 1005432.3.2119_56.peg.
- Water + Sitagliptin M3 (Ether Glucuronide Conjugate Of A Hydroxylated Derivative) => D-glucuronate + Sitagliptin in the cytosol. Sitagliptin M3 (Ether Glucuronide Conjugate Of A Hydroxylated Derivative) beta-glucuronidase, encoded by 1005432.3.2118_56.peg or 1005432.3.2119_56.peg.
- Water + proton + Sitagliptin M4 (N-Carbomyl Glucuronide Conjugate) => Carbon dioxide + D-glucuronate + Sitagliptin in the cytosol. Sitagliptin M4 (N-Carbomyl Glucuronide Conjugate) beta-glucuronidase, encoded by 1005432.3.2118_56.peg or 1005432.3.2119_56.peg.
- S-4-Hydroxywarfarin Glucuronate + Water => S-4-Hydroxywarfarin + D-glucuronate + 2 proton in the cytosol. S-4-Hydroxywarfarin Glucuronate beta-glucuronidase, encoded by 1005432.3.2118_56.peg or 1005432.3.2119_56.peg.
- S-6-Hydroxywarfarin Glucuronate + Water => S-6-Hydroxywarfarin + D-glucuronate + 2 proton in the cytosol. S-6-Hydroxywarfarin Glucuronate beta-glucuronidase, encoded by 1005432.3.2118_56.peg or 1005432.3.2119_56.peg.
- Water + N-(2-Methyl-3-Chlorophenyl)-Anthranilic Acid => D-glucuronate + proton + Tolfenamic Acid in the cytosol. N-(2-Methyl-3-Chlorophenyl)-Anthranilic Acid beta-glucuronidase, encoded by 1005432.3.2118_56.peg or 1005432.3.2119_56.peg.
- Water + Troglitazone Glucuronide => D-glucuronate + Troglitazone in the cytosol. Troglitazone Glucuronide beta-glucuronidase, encoded by 1005432.3.2118_56.peg or 1005432.3.2119_56.peg.
- 2 proton [periplasm] + Nicotinamide adenine dinucleotide - reduced [cytosol] + Nicotinamide adenine dinucleotide phosphate [cytosol] => 2 proton [cytosol] + Nicotinamide adenine dinucleotide [cytosol] + Nicotinamide adenine dinucleotide phosphate - reduced [cytosol]. NAD(P) transhydrogenase, periplasmatic (EC 1.6.1.1), no gene assigned.
- Water + N-(2-Hydroxymethyl-3-Chlorophenyl)-Anthranilic Acid => D-glucuronate + proton + Tolfenamic Acid 2 in the cytosol. N-(2-Hydroxymethyl-3-Chlorophenyl)-Anthranilic Acid beta-glucuronidase, encoded by 1005432.3.2118_56.peg or 1005432.3.2119_56.peg.
- Water + N-(2-Hydroxymethyl-3-Chloro-4-Hydroxyphenyl)-Anthranilic Acid => D-glucuronate + proton + Tolfenamic Acid 2A in the cytosol. N-(2-Hydroxymethyl-3-Chloro-4-Hydroxyphenyl)-Anthranilic Acid beta-glucuronidase, encoded by 1005432.3.2118_56.peg or 1005432.3.2119_56.peg.
- Water + N-(2-Formyl-3-Chlorophenyl) Anthranilic Acid => D-glucuronate + proton + Tolfenamic Acid 3 in the cytosol. N-(2-Formyl-3-Chlorophenyl) Anthranilic Acid beta-glucuronidase, encoded by 1005432.3.2118_56.peg or 1005432.3.2119_56.peg.
- Water + Tolfenamic Acid M4A => D-glucuronate + proton + Tolfenamic Acid 1A in the cytosol. Tolfenamic Acid M4A beta-glucuronidase, encoded by 1005432.3.2118_56.peg or 1005432.3.2119_56.peg.
- Water + N-(2-Methyl-3- Chloro-4-Hydroxyphenyl)-Anthranilic Acid => D-glucuronate + proton + Tolfenamic Acid 1A in the cytosol. N-(2-Methyl-3- Chloro-4-Hydroxyphenyl)-Anthranilic Acid beta-glucuronidase, encoded by 1005432.3.2118_56.peg or 1005432.3.2119_56.peg.
- Water + Tolfenamic Acid M5A => D-glucuronate + Tolfenamic Acid 1B in the cytosol. Tolfenamic Acid M5A beta-glucuronidase, encoded by 1005432.3.2118_56.peg or 1005432.3.2119_56.peg.
- Water + Tolfenamic Acid M5B => D-glucuronate + N-(2-Methyl-3-Chloro-5-Hydroxyphenyl)-Anthranilic Acid in the cytosol. Tolfenamic Acid M5B beta-glucuronidase, encoded by 1005432.3.2118_56.peg or 1005432.3.2119_56.peg.
- Water + N-(2-Methyl-3-Chloro-5-Hydroxyphenyl)-Anthranilic Acid => D-glucuronate + proton + Tolfenamic Acid 1B in the cytosol. N-(2-Methyl-3-Chloro-5-Hydroxyphenyl)-Anthranilic Acid beta-glucuronidase, encoded by 1005432.3.2118_56.peg or 1005432.3.2119_56.peg.
- Water + N-(2-Carboxy-3-Chlorophenyl)-Anthranilic Acid => D-glucuronate + proton + Tolfenamic Acid 4 in the cytosol. N-(2-Carboxy-3-Chlorophenyl)-Anthranilic Acid beta-glucuronidase, encoded by 1005432.3.2118_56.peg or 1005432.3.2119_56.peg.
- Water + N-(2-Methyl-3-Chloro-4-Metoxyphenyl)-Anthranilic Acid => D-glucuronate + proton + Tolfenamic Acid 1X in the cytosol. N-(2-Methyl-3-Chloro-4-Metoxyphenyl)-Anthranilic Acid beta-glucuronidase, encoded by 1005432.3.2118_56.peg or 1005432.3.2119_56.peg.
- Water + Telmisartan Glucuronide => D-glucuronate + proton + Telmisartan in the cytosol. Telmisartan Glucuronide beta-glucuronidase, encoded by 1005432.3.2118_56.peg or 1005432.3.2119_56.peg.
- Water + Tolcapone N-Acetyl Amino Glucuronide => D-glucuronate + Tolcapone N-Acetyl Amino Metabolite in the cytosol. Tolcapone N-Acetyl Amino Glucuronide beta-glucuronidase, encoded by 1005432.3.2118_56.peg or 1005432.3.2119_56.peg.
- Water + Tolcapone Amine Glucuronide => D-glucuronate + Tolcapone Amine Derivative in the cytosol. Tolcapone Amine Glucuronide beta-glucuronidase, encoded by 1005432.3.2118_56.peg or 1005432.3.2119_56.peg.
- Water + Tolcapone 3-Beta-D-Glucuronide => D-glucuronate + Tolcapone in the cytosol. Tolcapone 3-Beta-D-Glucuronide beta-glucuronidase, encoded by 1005432.3.2118_56.peg or 1005432.3.2119_56.peg.
- Water + Tempol 1-O-Glucuronide And 4-O-Glucoside => D-glucuronate + proton + Tempol 4-O-Glucoside in the cytosol. Tempol 1-O-Glucuronide And 4-O-Glucoside beta-glucuronidase, encoded by 1005432.3.2118_56.peg or 1005432.3.2119_56.peg.
- Water + Tempol 4-O-Glucuronide => D-glucuronate + proton + Tempol Hydroxylamine in the cytosol. Tempol 4-O-Glucuronide beta-glucuronidase, encoded by 1005432.3.2118_56.peg or 1005432.3.2119_56.peg.
- Water + thiomethyl-sulphoxide-acetaminophen-glucuronide => D-glucuronate + thiomethyl-sulphoxide-conjugate-acetaminophen in the cytosol. thiomethyl-sulphoxide-acetaminophen-glucuronide beta-glucuronidase, encoded by 1005432.3.2118_56.peg or 1005432.3.2119_56.peg.
- 2 S-Adenosyl-L-homocysteine + Eltrombopag M3 (Glucuronide Conjugate) + 4 proton + 2 Nicotinamide adenine dinucleotide - reduced => 2 S-Adenosyl-L-methionine + D-glucuronate + 2 Nicotinamide adenine dinucleotide + Sb-611855 (Intermediate Of M3) in the cytosol. Eltrombopag M3 (Glucuronide Conjugate) beta-glucuronidase, encoded by 1005432.3.2118_56.peg or 1005432.3.2119_56.peg.
- S-Adenosyl-L-methionine + glucuronide-conjugate of 3-methoxy-acetaminophen + Water => 3-methoxy-acetaminophen + S-Adenosyl-L-homocysteine + D-glucuronate + proton in the cytosol. glucuronide-conjugate of 3-methoxy-acetaminophen beta-glucuronidase, encoded by 1005432.3.2118_56.peg or 1005432.3.2119_56.peg.

Subsystem: Drug metabolism